One subsystem of SRR9205629.asm1 (Gibbons-Lab/2021_microbiome_course_data), a genome-scale metabolic model of an organism or community that the file does not name: 17 reactions and 15 genes.
The model file names no subsystems; reactions are grouped by the subsystem or pathway that their identifiers have in BiGG, VMH, KEGG or MetaCyc, so a group may be only a fragment of its pathway.

1. AAAN
   Acetaldehyde + Acetyl-CoA + H+ + NADH <=> S-acetoin + CoA + NAD+  (cytosol)
   Genes: k141_68_218 and k141_68_221

2. Alcohol dehydrogenase (butanol) NADP depnedent, EC 1.1.1.-, 1.1.1.1, 1.1.1.188, 1.1.1.2, 1.1.1.21
   Butanol + NADP+ => Butanal + H+ + NADPH  (cytosol)
   Genes: k141_52_181
   KEGG R03545; MetaNetX MNXR95729

3. Butanol synthase, EC 1.1.1.-
   Butanal + H+ + NADH <=> 1-Butanol + NAD+  (cytosol)
   Genes: k141_15_100 or k141_4_20 or k141_52_181 or k141_72_87
   Rhea 33199, 33200; KEGG R03544; MetaNetX MNXR95728

4. Butanol synthase (NADPH), EC 1.1.1.-, 1.1.1.1, 1.1.1.188, 1.1.1.2, 1.1.1.21
   Butanal + H+ + NADPH => 1-Butanol + NADP+  (cytosol)
   Genes: k141_52_181
   KEGG R03545; MetaNetX MNXR95729

5. 3-HYDROXYBUTYRATE-DEHYDROGENASE-RXN, EC 1.1.1.30
   (R)-3-Hydroxybutanoate + NAD+ <=> Acetoacetate + H+ + NADH  (cytosol)
   Genes: k141_23_317
   Rhea 20521, 20522; KEGG R01361; MetaNetX MNXR96232

6. R R  butanediol dehydrogenase, EC 1.1.1.4
   R R 2 3 Butanediol + NAD+ <=> R Acetoin + H+ + NADH  (cytosol)
   Genes: k141_23_317 or k141_79_61
   MetaNetX MNXR96327

7. Acetoin dehydrogenase, EC 1.1.1.303
   R Acetoin + NAD+ => Diacetyl + H+ + NADH  (cytosol)
   Genes: k141_23_317
   Rhea 22900, 22901; KEGG R02855; MetaNetX MNXR95419

8. ACTD_1
   Diacetyl + NADH + H+ => R Acetoin + NAD+  (cytosol)
   Genes: k141_45_13

9. Acetoin dehydrogenase
   R Acetoin + NADP+ => Diacetyl + H+ + NADPH  (cytosol)
   Genes: k141_23_317
   KEGG R02856; MetaNetX MNXR95421

10. SAOR
   Diacetyl + NADH + H+ => S-acetoin + NAD+  (cytosol)
   Genes: k141_45_13

11. Butyrate kinase, EC 2.7.2.7
   ATP + Butyrate (n-C4:0) <=> ADP + Butanoyl phosphate  (cytosol)
   Genes: k141_24_75
   MetaNetX MNXR96349

12. Phosphate butyryltransferase, EC 2.3.1.19
   Butanoyl-CoA + Phosphate <=> Butanoyl phosphate + CoA  (cytosol)
   Genes: k141_24_74 or k141_74_22
   Rhea 20892, 20893; KEGG R01174; MetaNetX MNXR102390

13. 3-Hydroxybutanoyl-CoA:NADP+ oxidoreductase, EC 1.1.1.157, 1.1.1.35
   Acetoacetyl-CoA + H+ + NADPH <=> (S)-3-Hydroxybutanoyl-CoA + NADP+  (cytosol)
   Rhea 16197, 16198; KEGG R01976; MetaNetX MNXR100565

14. HCO3 equilibration reaction, EC 4.2.1.1
   CO2 + H2O <=> H+ + Bicarbonate  (cytosol)
   Genes: k141_15_60 or k141_17_111 (can also be spontaneous)
   Rhea 10748, 10749; KEGG R00132, R10092; MetaNetX MNXR100482

15. T2ECR
   Crotonoyl-CoA + H+ + NADPH => Butanoyl-CoA + NADP+  (cytosol)
   Genes: k141_11_29

16. BNOCA
   Butanoyl-CoA + H+ + NADPH => Butanal + CoA + NADP+  (cytosol)
   Genes: k141_52_181

17. Butyryl-coA reductase (NADH), EC 1.2.1.10, 1.2.1.57, 1.2.1.87
   Butanoyl-CoA + H+ + NADH => Butanal + CoA + NAD+  (cytosol)
   Genes: k141_52_181
   Rhea 22968, 22969; KEGG R01172; MetaNetX MNXR96320

Genes: k141_68_218, k141_68_221, k141_23_317, k141_45_13, k141_52_181, k141_79_61, k141_15_100, k141_4_20, k141_72_87, k141_24_75, k141_15_60, k141_17_111, k141_24_74, k141_74_22, k141_11_29

Subsystem: Butanoate metabolism